One subsystem of BiGGr 562_28692, a genome-scale metabolic model of Escherichia coli (genome 562.28692): 24 reactions and 24 genes.
The model file names no subsystems; reactions are grouped by the subsystem or pathway that their identifiers have in BiGG, VMH, KEGG or MetaCyc, so a group may be only a fragment of its pathway.

1. 3-deoxy-D-arabino-heptulosonate 7-phosphate synthetase, EC 2.5.1.54
   D-erythrose 4-phosphate(2-) + H2O + phosphonatoenolpyruvate → 7-phospho-2-dehydro-3-deoxy-D-arabino-heptonate + phosphate  (cytosol)
   Genes: AADPMOIP_01065 or AADPMOIP_03642 or AADPMOIP_02135

2. 3-dehydroquinate synthase, EC 4.2.3.4
   7-phospho-2-dehydro-3-deoxy-D-arabino-heptonate → 3-dehydroquinate + phosphate  (cytosol)
   Genes: AADPMOIP_00071

3. 3-dehydroquinate dehydratase, irreversible, EC 4.2.1.10
   3-dehydroquinate → 3-dehydroshikimate + H2O  (cytosol)
   Genes: AADPMOIP_02147

4. shikimate dehydrogenase, EC 1.1.1.25, 1.1.1.282
   3-dehydroshikimate + hydron + NADPH(4-) ⇌ NADP(3-) + shikimate  (cytosol)
   Genes: AADPMOIP_00165 or AADPMOIP_02148

5. Quinate dehydrogenase (NADP)
   NADP(3-) + (-)-quinic acid → 3-dehydroquinate + 2 hydron + NADPH(4-)  (cytosol)
   Genes: AADPMOIP_02148

6. indole-3-glycerol-phosphate synthase, EC 4.1.1.48
   1-(2-carboxylatophenylamino)-1-deoxy-D-ribulose 5-phosphate(3-) + hydron → (1S,2R)-1-C-(indol-3-yl)glycerol 3-phosphate(2-) + CO2 + H2O  (cytosol)
   Genes: AADPMOIP_02689

7. tryptophan synthase (indoleglycerol phosphate), EC 4.1.2.8, 4.2.1.20
   (1S,2R)-1-C-(indol-3-yl)glycerol 3-phosphate(2-) → glyceraldehyde 3-phosphate(2-) + 3H-indole  (cytosol)
   Genes: AADPMOIP_02691 and AADPMOIP_02690

8. Tryptophanase (L-tryptophan), EC 4.1.99.1
   H2O + L-tryptophan zwitterion ⇌ 3H-indole + ammonium + pyruvate  (cytosol)
   Genes: AADPMOIP_05181

9. tryptophan synthase (indole), EC 4.2.1.122, 4.2.1.20
   3H-indole + L-serine → H2O + L-tryptophan zwitterion  (cytosol)
   Genes: AADPMOIP_02691 and AADPMOIP_02690

10. tryptophan synthase (indoleglycerol phosphate), EC 4.2.1.20
   (1S,2R)-1-C-(indol-3-yl)glycerol 3-phosphate(2-) + L-serine → glyceraldehyde 3-phosphate(2-) + H2O + L-tryptophan zwitterion  (cytosol)
   Genes: AADPMOIP_02691 and AADPMOIP_02690

11. prephenate dehydratase, EC 4.2.1.51, 4.2.1.91
   hydron + prephenate(2-) → CO2 + H2O + keto-phenylpyruvate  (cytosol)
   Genes: AADPMOIP_01067

12. phenylalanine transaminase, EC 2.6.1.1, 2.6.1.5, 2.6.1.57
   2-oxoglutarate(2-) + L-phenylalanine zwitterion ⇌ L-glutamate(1-) + keto-phenylpyruvate  (cytosol)
   Genes: AADPMOIP_04820 or AADPMOIP_03379 or AADPMOIP_05122

13. tyrosine transaminase, EC 2.6.1.1, 2.6.1.5, 2.6.1.57
   2-oxoglutarate(2-) + L-tyrosine ⇌ 3-(4-hydroxyphenyl)pyruvate + L-glutamate(1-)  (cytosol)
   Genes: AADPMOIP_04820 or AADPMOIP_03379 or AADPMOIP_05122

14. shikimate kinase, EC 2.7.1.71
   ATP(4-) + shikimate → ADP(3-) + hydron + 3-phosphonatoshikimate(3-)  (cytosol)
   Genes: AADPMOIP_00070 or AADPMOIP_04032

15. 3-phosphoshikimate 1-carboxyvinyltransferase, EC 2.5.1.19
   phosphonatoenolpyruvate + 3-phosphonatoshikimate(3-) ⇌ 5-O-(1-carboxylatovinyl)-3-phosphonatoshikimate + phosphate  (cytosol)
   Genes: AADPMOIP_03401

16. chorismate synthase, EC 4.2.3.5
   5-O-(1-carboxylatovinyl)-3-phosphonatoshikimate → chorismate(2-) + phosphate  (cytosol)
   Genes: AADPMOIP_01322

17. anthranilate synthase, EC 4.1.3.27
   chorismate(2-) + L-glutamine → anthranilate + L-glutamate(1-) + hydron + pyruvate  (cytosol)
   Genes: AADPMOIP_02688 and AADPMOIP_02687

18. anthranilate phosphoribosyltransferase, EC 2.4.2.18
   anthranilate + 5-O-phosphonato-alpha-D-ribofuranosyl diphosphate(5-) → diphosphate(3-) + N-(5-phosphonato-beta-D-ribosyl)anthranilate  (cytosol)
   Genes: AADPMOIP_02688

19. phosphoribosylanthranilate isomerase (irreversible), EC 5.3.1.24
   N-(5-phosphonato-beta-D-ribosyl)anthranilate → 1-(2-carboxylatophenylamino)-1-deoxy-D-ribulose 5-phosphate(3-)  (cytosol)
   Genes: AADPMOIP_02689

20. acetyl-CoA:anthranilate acetyltransferase
   acetyl-CoA(4-) + anthranilate → N-acetylanthranilate + coenzyme A(4-)  (cytosol)
   Genes: AADPMOIP_02463

21. chorismate mutase, EC 5.4.99.5
   chorismate(2-) → prephenate(2-)  (cytosol)
   Genes: AADPMOIP_01067 or AADPMOIP_01066

22. prephenate dehydrogenase, EC 1.3.1.12
   NAD(1-) + prephenate(2-) → 3-(4-hydroxyphenyl)pyruvate + CO2 + NADH(2-)  (cytosol)
   Genes: AADPMOIP_01066

23. phospho-L-tyrosine phosphatase (periplasmic)
   H2O + O(4)-phosphonatotyrosine(2-) → phosphate + L-tyrosine  (periplasm)
   Genes: AADPMOIP_04818

24. Quinate dehydrogenase, EC 1.1.1.24, 1.1.1.282
   NAD(1-) + (-)-quinic acid → 3-dehydroquinate + 2 hydron + NADH(2-)  (cytosol)
   Genes: AADPMOIP_02148

Genes: AADPMOIP_00165, AADPMOIP_02148, AADPMOIP_05181, AADPMOIP_02691, AADPMOIP_02690, AADPMOIP_03401, AADPMOIP_02688, AADPMOIP_02687, AADPMOIP_01067, AADPMOIP_01066, AADPMOIP_01322, AADPMOIP_02689, AADPMOIP_02147, AADPMOIP_01065, AADPMOIP_03642, AADPMOIP_02135, AADPMOIP_04820, AADPMOIP_03379, AADPMOIP_05122, AADPMOIP_02463, AADPMOIP_04818, AADPMOIP_00070, AADPMOIP_04032, AADPMOIP_00071

Subsystem: Tyrosine, Tryptophan, and Phenylalanine Metabolism